A KEGG organism pathway
Organism: Hydrogenophaga sp. YM1 (Prokaryotes > Bacteria > Betaproteobacteria > Hydrogenophaga) (part 7 of 8)
Derived from the reference map by orthology, which does not show that the pathway is active here.

[Further reactions]
* 1-(5'-Phosphoribosyl)-5-amino-4-imidazolecarboxamide <=> 5-Amino-4-imidazolecarboxyamide. 1-(5'-Phosphoribosyl)-5-amino-4-imidazolecarboxamide + Diphosphate <=> 5-Amino-4-imidazolecarboxyamide + 5-Phospho-alpha-D-ribose 1-diphosphate (R04378, EC 2.4.2.7). Catalysed by adenine phosphoribosyltransferase: JNX00_22260.
* Hypoxanthine <=> Adenine. Adenine + H2O <=> Hypoxanthine + Ammonia (R01244, EC 3.5.4.2). Catalysed by adenine deaminase: JNX00_05860.
* IMP <=> GMP. IMP + Ammonia + NADP+ <=> GMP + NADPH + H+ (R01134, EC 1.7.1.7). Catalysed by GMP reductase: JNX00_06715.
* Dimethylallyl diphosphate <=> tRNA containing 6-isopentenyladenosine. Dimethylallyl diphosphate + tRNA adenine <=> Diphosphate + tRNA containing 6-isopentenyladenosine (R01122, EC 2.5.1.75). Catalysed by tRNA dimethylallyltransferase: miaA (JNX00_07380).
* 3-Methyl-2-oxobutanoic acid <=> L-Valine. L-Valine + Pyruvate <=> 3-Methyl-2-oxobutanoic acid + L-Alanine (R01215, EC 2.6.1.66). Catalysed by alanine-synthesizing transaminase: JNX00_10200.
* D-Fructose 1-phosphate <=> Glycerone phosphate. D-Fructose 1-phosphate <=> Glycerone phosphate + D-Glyceraldehyde (R02568, EC 4.1.2.13). Catalysed by fructose-bisphosphate aldolase, class II: JNX00_19210.
* D-Mannose <=> D-Mannose 6-phosphate. Protein N(pi)-phospho-L-histidine + D-Mannose <=> Protein histidine + D-Mannose 6-phosphate (R02630, EC 2.7.1.191). Catalysed by mannose PTS system EIIA component: JNX00_20930.
* beta-D-Glucose <=> beta-D-Glucose 6-phosphate. ATP + beta-D-Glucose <=> ADP + beta-D-Glucose 6-phosphate (R01600, EC 2.7.1.2). Catalysed by glucokinase: glk.
* CTP <=> CMP. CTP + H2O <=> CMP + Diphosphate (R00515, EC 3.6.1.-). Catalysed by nucleoside triphosphate pyrophosphatase: maf (JNX00_13000).
* CMP <=> Cytidine. CMP + H2O <=> Cytidine + Orthophosphate (R00511, EC 3.1.3.5). Catalysed by 5'-nucleotidase: JNX00_04500; 5'/3'-nucleotidase: surE.
* Uracil <=> Cytosine. Cytosine + H2O <=> Uracil + Ammonia (R00974, EC 3.5.4.1). Catalysed by cytosine/creatinine deaminase: JNX00_02500.
* Cytidine <=> Cytosine. Cytidine + Orthophosphate <=> Cytosine + alpha-D-Ribose 1-phosphate (R02296, EC 2.4.2.2). Catalysed by purine/pyrimidine-nucleoside phosphorylase: JNX00_06190.
* dCTP <=> dUTP. dCTP + H2O <=> dUTP + Ammonia (R02325, EC 3.5.4.13). Catalysed by dCTP deaminase: JNX00_05930.
* dUDP <=> dUMP. ATP + dUMP <=> ADP + dUDP (R02098, EC 2.7.4.9). Catalysed by dTMP kinase: JNX00_12425.
* D-Lysine <=> 6-Amino-2-oxohexanoate. D-Lysine + 2-Oxo acid <=> 6-Amino-2-oxohexanoate + D-Amino acid (R02851, EC 2.6.1.21). Catalysed by D-alanine transaminase: JNX00_20845.
* Cadaverine <=> 5-Aminopentanal. Cadaverine + H2O + Oxygen <=> 5-Aminopentanal + Ammonia + Hydrogen peroxide (R06740, EC 1.4.3.21). Catalysed by primary-amine oxidase: tynA (JNX00_07025).
* L-Pipecolate <=> Delta1-Piperideine-2-carboxylate. L-Pipecolate + NAD+ <=> Delta1-Piperideine-2-carboxylate + NADH + H+ (R02201, EC 1.5.1.1). Catalysed by 1-piperideine-2-carboxylate/1-pyrroline-2-carboxylate reductase [NAD(P)H]: JNX00_20310.
* D-Serine <=> Pyruvate. D-Serine <=> Pyruvate + Ammonia (R00221, EC 4.3.1.18). Catalysed by D-serine dehydratase: JNX00_21180.
* L-Serine <=> 5,10-Methylenetetrahydromethanopterin. L-Serine + 5,6,7,8-Tetrahydromethanopterin <=> 5,10-Methylenetetrahydromethanopterin + Glycine + H2O (R09099, EC 2.1.2.1). Catalysed by glycine hydroxymethyltransferase: JNX00_08875.
* D-Glycerate <=> 2-Hydroxy-3-oxopropanoate. D-Glycerate + NAD+ <=> 2-Hydroxy-3-oxopropanoate + NADH + H+ (R01745, EC 1.1.1.60). Catalysed by 2-hydroxy-3-oxopropionate reductase: JNX00_06595, JNX00_06700, JNX00_07310, JNX00_18735.
* D-Glycerate <=> 2-Hydroxy-3-oxopropanoate. D-Glycerate + NADP+ <=> 2-Hydroxy-3-oxopropanoate + NADPH + H+ (R01747, EC 1.1.1.60). Catalysed by 2-hydroxy-3-oxopropionate reductase: JNX00_06595, JNX00_06700, JNX00_07310, JNX00_18735.
* N-Acetyl-D-glucosamine <=> N-Acetyl-alpha-D-glucosamine 1-phosphate. N-Acetyl-D-glucosamine + ATP <=> N-Acetyl-alpha-D-glucosamine 1-phosphate + ADP (R08968, EC 2.7.1.162, 2.7.1.-). Catalysed by N-acetylmuramate 1-kinase: JNX00_22160.
* Chitobiose <=> N-Acetyl-D-glucosamine. Chitobiose + H2O <=> 2 N-Acetyl-D-glucosamine (R00022, EC 3.2.1.52). Catalysed by beta-N-acetylhexosaminidase: nagZ (JNX00_15860).
* Uroporphyrinogen I <=> Coproporphyrinogen I. Uroporphyrinogen I <=> Coproporphyrinogen I + 4 CO2 (R04972, EC 4.1.1.37). Catalysed by uroporphyrinogen decarboxylase: JNX00_02585.
* Heme <=> Heme O. Heme + H2O + trans,trans-Farnesyl diphosphate <=> Heme O + Diphosphate (R07411, EC 2.5.1.141). Catalysed by heme o synthase: JNX00_16665.
* Heme O <=> Heme A. Heme O + H2O + 2 Acceptor <=> Heme A + 2 Reduced acceptor (R07412, EC 1.17.99.9). Catalysed by heme a synthase: JNX00_16670.
* L-Proline <=> 1-Pyrroline-2-carboxylate. L-Proline + NAD+ <=> 1-Pyrroline-2-carboxylate + NADH + H+ (R01246, EC 1.5.1.1). Catalysed by 1-piperideine-2-carboxylate/1-pyrroline-2-carboxylate reductase [NAD(P)H]: JNX00_20310.
* L-Proline <=> 1-Pyrroline-2-carboxylate. L-Proline + NADP+ <=> 1-Pyrroline-2-carboxylate + NADPH + H+ (R01249, EC 1.5.1.1). Catalysed by 1-piperideine-2-carboxylate/1-pyrroline-2-carboxylate reductase [NAD(P)H]: JNX00_20310.
* L-Proline <=> Hydroxyproline. L-Proline + 2-Oxoglutarate + Oxygen <=> Hydroxyproline + Succinate + CO2 (R01252, EC 1.14.11.2). Catalysed by prolyl 4-hydroxylase: JNX00_16590.
* Hydroxyproline <=> L-1-Pyrroline-3-hydroxy-5-carboxylate. Hydroxyproline + NAD+ <=> L-1-Pyrroline-3-hydroxy-5-carboxylate + NADH + H+ (R03291, EC 1.5.1.2). Catalysed by pyrroline-5-carboxylate reductase: JNX00_19060.
* Hydroxyproline <=> L-1-Pyrroline-3-hydroxy-5-carboxylate. Hydroxyproline + NADP+ <=> L-1-Pyrroline-3-hydroxy-5-carboxylate + NADPH + H+ (R03293, EC 1.5.1.2). Catalysed by pyrroline-5-carboxylate reductase: JNX00_19060.
* UMP <=> UTP. UTP + H2O <=> UMP + Diphosphate (R00662, EC 3.6.1.-). Catalysed by nucleoside triphosphate pyrophosphatase: maf.
* UMP <=> Uridine. UMP + H2O <=> Uridine + Orthophosphate (R00963, EC 3.1.3.5). Catalysed by 5'-nucleotidase: JNX00_04500; 5'/3'-nucleotidase: surE.
* UMP <=> Uracil. UMP + Diphosphate <=> Uracil + 5-Phospho-alpha-D-ribose 1-diphosphate (R00966, EC 2.4.2.9). Catalysed by uracil phosphoribosyltransferase: upp (JNX00_05420); pyrimidine operon attenuation protein / uracil phosphoribosyltransferase: pyrR (JNX00_16870).
* Riboflavin <=> FMN. FMN + H2O <=> Riboflavin + Orthophosphate (R00548, EC 3.1.3.102). Catalysed by FMN hydrolase / 5-amino-6-(5-phospho-D-ribitylamino)uracil phosphatase: JNX00_09060.
* Thiamin diphosphate <=> Thiamin monophosphate. Thiamin diphosphate + H2O <=> Thiamin monophosphate + Orthophosphate (R00615, EC 3.6.1.-). Catalysed by ribosome biogenesis GTPase / thiamine phosphate phosphatase: rsgA.
* Thiamin diphosphate <=> Thiamin triphosphate. Thiamin diphosphate + ADP <=> Thiamin triphosphate + AMP (R11319, EC 2.7.4.3). Catalysed by adenylate kinase: adk.
* Inositol 1-phosphate <=> myo-Inositol. Inositol 1-phosphate + H2O <=> myo-Inositol + Orthophosphate (R01185, EC 3.1.3.25). Catalysed by myo-inositol-1(or 4)-monophosphatase: JNX00_15305.
* Menaquinone <=> Menaquinol. Menaquinone + H+ + NADH <=> Menaquinol + NAD+ (R02964, EC 1.6.5.2). Catalysed by NAD(P)H dehydrogenase (quinone): JNX00_08770.
* 4-Hydroxybenzoate <=> 4-Hydroxybenzaldehyde. 4-Hydroxybenzaldehyde + NAD+ + H2O <=> 4-Hydroxybenzoate + NADH + H+ (R01293, EC 1.2.1.28). Catalysed by benzaldehyde dehydrogenase (NAD): JNX00_21465.
* 3,4-Dihydroxybenzoate <=> 4-Carboxy-2-hydroxymuconate semialdehyde. 3,4-Dihydroxybenzoate + Oxygen <=> 4-Carboxy-2-hydroxymuconate semialdehyde (R01632, EC 1.13.11.8). Catalysed by protocatechuate 4,5-dioxygenase, alpha chain: ligA (JNX00_11380); protocatechuate 4,5-dioxygenase, beta chain: JNX00_11385.
* 4-Hydroxybenzoate <=> 3,4-Dihydroxybenzoate. 4-Hydroxybenzoate + Oxygen + NADPH + H+ <=> 3,4-Dihydroxybenzoate + NADP+ + H2O (R01298, EC 1.14.13.2). Catalysed by p-hydroxybenzoate 3-monooxygenase: pobA (JNX00_13325).
* 2-Polyprenyl-6-methoxy-1,4-benzoquinone <=> 2-Polyprenyl-3-methyl-6-methoxy-1,4-benzoquinone. 2-Polyprenyl-6-methoxy-1,4-benzoquinone + S-Adenosyl-L-methionine <=> 2-Polyprenyl-3-methyl-6-methoxy-1,4-benzoquinone + S-Adenosyl-L-homocysteine (R08774). Catalysed by demethylmenaquinone methyltransferase / 2-methoxy-6-polyprenyl-1,4-benzoquinol methylase: ubiE.
* 2-Polyprenyl-3-methyl-6-methoxy-1,4-benzoquinone <=> 2-Polyprenyl-3-methyl-5-hydroxy-6-methoxy-1,4-benzoquinone. 2-Polyprenyl-3-methyl-6-methoxy-1,4-benzoquinone + Reduced acceptor + Oxygen <=> 2-Polyprenyl-3-methyl-5-hydroxy-6-methoxy-1,4-benzoquinone + Acceptor + H2O (R08775, EC 1.14.13.-). Catalysed by 3-demethoxyubiquinol 3-hydroxylase: coq7.
* Links Ubiquinol and Ubiquinone. 2 Ubiquinol + Oxygen + 4 H+ <=> 2 Ubiquinone + 2 H2O + 4 H+ (R11325, EC 7.1.1.7). Catalysed by cytochrome bd ubiquinol oxidase subunit I: JNX00_05890; cytochrome bd ubiquinol oxidase subunit II: JNX00_05885.
* meso-2,6-Diaminoheptanedioate <=> UDP-N-acetylmuramoyl-L-alanyl-gamma-D-glutamyl-meso-2,6-diaminopimelate. ATP + UDP-N-acetylmuramoyl-L-alanyl-D-glutamate + meso-2,6-Diaminoheptanedioate <=> ADP + Orthophosphate + UDP-N-acetylmuramoyl-L-alanyl-gamma-D-glutamyl-meso-2,6-diaminopimelate (R02788, EC 6.3.2.13). Catalysed by UDP-N-acetylmuramoyl-L-alanyl-D-glutamate--2,6-diaminopimelate ligase: JNX00_17480.
* UDP-N-acetylmuramoyl-L-alanyl-gamma-D-glutamyl-meso-2,6-diaminopimelate <=> UDP-N-acetylmuramoyl-L-alanyl-D-glutamyl-6-carboxy-L-lysyl-D-alanyl-D-alanine. ATP + UDP-N-acetylmuramoyl-L-alanyl-gamma-D-glutamyl-meso-2,6-diaminopimelate + D-Alanyl-D-alanine <=> ADP + Orthophosphate + UDP-N-acetylmuramoyl-L-alanyl-D-glutamyl-6-carboxy-L-lysyl-D-alanyl-D-alanine (R04617, EC 6.3.2.10). Catalysed by UDP-N-acetylmuramoyl-tripeptide--D-alanyl-D-alanine ligase: murF (JNX00_17475).
* UDP-N-acetylmuramoyl-L-alanyl-D-glutamyl-6-carboxy-L-lysyl-D-alanyl-D-alanine <=> Undecaprenyl-diphospho-N-acetylmuramoyl-L-alanyl-D-glutamyl-meso-2,6-diaminopimeloyl-D-alanyl-D-alanine. UDP-N-acetylmuramoyl-L-alanyl-D-glutamyl-6-carboxy-L-lysyl-D-alanyl-D-alanine + di-trans,poly-cis-Undecaprenyl phosphate <=> UMP + Undecaprenyl-diphospho-N-acetylmuramoyl-L-alanyl-D-glutamyl-meso-2,6-diaminopimeloyl-D-alanyl-D-alanine (R05630, EC 2.7.8.13). Catalysed by phospho-N-acetylmuramoyl-pentapeptide-transferase: JNX00_17470.
* Undecaprenyl-diphospho-N-acetylmuramoyl-L-alanyl-D-glutamyl-meso-2,6-diaminopimeloyl-D-alanyl-D-alanine <=> Undecaprenyl-diphospho-N-acetylmuramoyl-(N-acetylglucosamine)-L-alanyl-D-glutamyl-meso-2,6-diaminopimeloyl-D-alanyl-D-alanine. Undecaprenyl-diphospho-N-acetylmuramoyl-L-alanyl-D-glutamyl-meso-2,6-diaminopimeloyl-D-alanyl-D-alanine + UDP-N-acetyl-alpha-D-glucosamine <=> Undecaprenyl-diphospho-N-acetylmuramoyl-(N-acetylglucosamine)-L-alanyl-D-glutamyl-meso-2,6-diaminopimeloyl-D-alanyl-D-alanine + UDP (R05032, EC 2.4.1.227). Catalysed by UDP-N-acetylglucosamine--N-acetylmuramyl-(pentapeptide) pyrophosphoryl-undecaprenol N-acetylglucosamine transferase: murG (JNX00_17455).
* UDP-glucose <=> alpha,alpha'-Trehalose 6-phosphate. UDP-glucose + alpha-D-Glucose 6-phosphate <=> UDP + alpha,alpha'-Trehalose 6-phosphate (R02737, EC 2.4.1.15). Catalysed by trehalose 6-phosphate synthase: JNX00_03260.
* alpha,alpha'-Trehalose 6-phosphate <=> alpha,alpha-Trehalose. alpha,alpha'-Trehalose 6-phosphate + H2O <=> alpha,alpha-Trehalose + Orthophosphate (R02778, EC 3.1.3.12). Catalysed by trehalose 6-phosphate phosphatase: otsB (JNX00_03270).
* D-Glucuronolactone <=> D-Glucarate. D-Glucuronolactone + NAD+ + 2 H2O <=> D-Glucarate + NADH + H+ (R02957, EC 1.2.1.3). Catalysed by aldehyde dehydrogenase (NAD+): JNX00_01630, JNX00_09625.
* D-Glucarate <=> 5-Dehydro-4-deoxy-D-glucarate. D-Glucarate <=> 5-Dehydro-4-deoxy-D-glucarate + H2O (R02752, EC 4.2.1.40). Catalysed by glucarate dehydratase: gudD (JNX00_07320).
* 2,5-Dioxopentanoate <=> 2-Oxoglutarate. 2,5-Dioxopentanoate + NAD+ + H2O <=> 2-Oxoglutarate + NADH + H+ (R11768, EC 1.2.1.-). Catalysed by alpha-ketoglutaric semialdehyde dehydrogenase: JNX00_20075.
* D-Glucarate <=> 2-Dehydro-3-deoxy-D-glucarate. D-Glucarate <=> 2-Dehydro-3-deoxy-D-glucarate + H2O (R08056, EC 4.2.1.40). Catalysed by glucarate dehydratase: gudD.
* O-Succinyl-L-homoserine <=> L-Homocysteine. O-Succinyl-L-homoserine + Hydrogen sulfide <=> L-Homocysteine + Succinate (R01288, EC 2.5.1.-). Catalysed by O-succinylhomoserine sulfhydrylase: JNX00_06220.
* Toluate <=> cis-1,2-Dihydroxy-4-methylcyclohexa-3,5-diene-1-carboxylate. Toluate + Oxygen + NADPH + H+ <=> cis-1,2-Dihydroxy-4-methylcyclohexa-3,5-diene-1-carboxylate + NADP+ (R05291, EC 1.14.12.-). Catalysed by benzoate/toluate 1,2-dioxygenase subunit alpha: JNX00_11250; benzoate/toluate 1,2-dioxygenase subunit beta: JNX00_11255.
* Indole-3-acetaldehyde <=> Indole-3-acetate. Indole-3-acetaldehyde + NAD+ + H2O <=> Indole-3-acetate + NADH + H+ (R02678, EC 1.2.1.3). Catalysed by aldehyde dehydrogenase (NAD+): JNX00_01630, JNX00_09625.
* (Indol-3-yl)acetamide <=> Indole-3-acetate. (Indol-3-yl)acetamide + H2O <=> Indole-3-acetate + Ammonia (R03096, EC 3.5.1.4, 3.5.1.-). Catalysed by amidase: JNX00_00165, JNX00_03740, JNX00_07030, JNX00_08135; indoleacetamide hydrolase: iaaH (JNX00_21395).
* Benzoyl-CoA <=> Benzoate. ATP + Benzoate + CoA <=> AMP + Diphosphate + Benzoyl-CoA (R01422, EC 6.2.1.25). Catalysed by benzoate-CoA ligase: JNX00_17220.
* 4-Hydroxybenzoyl-CoA <=> 4-Hydroxybenzoate. 4-Hydroxybenzoyl-CoA + H2O <=> 4-Hydroxybenzoate + CoA (R01301, EC 3.1.2.23). Catalysed by 4-hydroxybenzoyl-CoA thioesterase: JNX00_10520.
* Phenylacetyl-CoA <=> Phenylacetic acid. Phenylacetyl-CoA + H2O <=> Phenylacetic acid + CoA (R09840, EC 3.1.2.-). Catalysed by acyl-CoA thioesterase: paaI (JNX00_17020).
* 3-Oxoadipate <=> 2-Maleylacetate. 3-Oxoadipate + NAD+ <=> 2-Maleylacetate + NADH + H+ (R02988, EC 1.3.1.32). Catalysed by maleylacetate reductase: JNX00_10055.
* 3-Oxoadipate <=> 2-Maleylacetate. 3-Oxoadipate + NADP+ <=> 2-Maleylacetate + NADPH + H+ (R02989, EC 1.3.1.32). Catalysed by maleylacetate reductase: JNX00_10055.
* L-Formylkynurenine <=> Formylanthranilate. L-Formylkynurenine + H2O <=> Formylanthranilate + L-Alanine (R03936, EC 3.7.1.3). Catalysed by kynureninase: kynU.
* Formylanthranilate <=> Anthranilate. Formylanthranilate + H2O <=> Formate + Anthranilate (R00988, EC 3.5.1.9). Catalysed by arylformamidase: kynB.
* Anthranilate <=> L-Kynurenine. L-Kynurenine + H2O <=> Anthranilate + L-Alanine (R00987, EC 3.7.1.3). Catalysed by kynureninase: kynU.
* 3-Hydroxyanthranilate <=> Cinnavalininate. 2 3-Hydroxyanthranilate + 4 Oxygen <=> Cinnavalininate + 2 Superoxide + 2 Hydrogen peroxide + 2 H+ (R02670, EC 1.11.1.21, 1.11.1.6). Catalysed by catalase: JNX00_13285; catalase-peroxidase: katG.
* Nicotinate D-ribonucleotide <=> Nicotinate. Nicotinate D-ribonucleotide + Diphosphate + ADP + Orthophosphate <=> Nicotinate + 5-Phospho-alpha-D-ribose 1-diphosphate + ATP + H2O + H+ (R01724, EC 6.3.4.21). Catalysed by nicotinate phosphoribosyltransferase: pncB (JNX00_00350).
* Nicotinate D-ribonucleotide <=> Nicotinate D-ribonucleoside. Nicotinate D-ribonucleotide + H2O <=> Nicotinate D-ribonucleoside + Orthophosphate (R03346, EC 3.1.3.5). Catalysed by 5'-nucleotidase: JNX00_04500; 5'/3'-nucleotidase: surE.
* NAD+ <=> NADP+. ATP + NAD+ <=> ADP + NADP+ (R00104, EC 2.7.1.23). Catalysed by NAD+ kinase: JNX00_16320.
* NAD+ <=> NADP+. NADPH + NAD+ + H+ <=> NADP+ + NADH + H+ (R13176, EC 7.1.1.1). Catalysed by proton-translocating NAD(P)+ transhydrogenase subunit alpha: JNX00_21575, JNX00_21585; proton-translocating NAD(P)+ transhydrogenase subunit beta: JNX00_21570.
* dGDP <=> dGTP. dGTP + Pyruvate <=> dGDP + Phosphoenolpyruvate (R01858, EC 2.7.1.40). Catalysed by pyruvate kinase: pyk.
* dGDP <=> dGMP. ATP + dGMP <=> ADP + dGDP (R02090, EC 2.7.4.8). Catalysed by guanylate kinase: gmk.
* L-Alanine <=> D-Alanine (R00401, EC 5.1.1.1). Catalysed by alanine racemase: alr (JNX00_01095).
* (1R,6S)-1,6-Dihydroxycyclohexa-2,4-diene-1-carboxylate <=> Benzoate. Benzoate + NADPH + H+ + Oxygen <=> (1R,6S)-1,6-Dihydroxycyclohexa-2,4-diene-1-carboxylate + NADP+ (R05622, EC 1.14.12.10). Catalysed by benzoate/toluate 1,2-dioxygenase subunit alpha: JNX00_11250; benzoate/toluate 1,2-dioxygenase subunit beta: JNX00_11255.
* Formate <=> CO2. Formate + NAD+ <=> H+ + CO2 + NADH (R00519, EC 1.17.1.9). Catalysed by formate dehydrogenase major subunit: fdhF (JNX00_02970), fdnG (JNX00_14305), JNX00_17140; formate dehydrogenase iron-sulfur subunit: fdxH (JNX00_14300), JNX00_17135; formate dehydrogenase subunit gamma: JNX00_14295, JNX00_17125; formate dehydrogenase beta subunit: JNX00_02965.
* 4-Guanidinobutanamide <=> 4-Guanidinobutanoate. 4-Guanidinobutanamide + H2O <=> 4-Guanidinobutanoate + Ammonia (R03180, EC 3.5.1.4). Catalysed by amidase: JNX00_00165, JNX00_03740, JNX00_07030, JNX00_08135.
* 4-Guanidinobutanal <=> 4-Guanidinobutanoate. 4-Guanidinobutanal + NAD+ + H2O <=> 4-Guanidinobutanoate + NADH + H+ (R03177, EC 1.2.1.54). Catalysed by 4-guanidinobutyraldehyde dehydrogenase / NAD-dependent aldehyde dehydrogenase: JNX00_00725.
* D-Arginine <=> 5-Guanidino-2-oxopentanoate. D-Arginine + 2-Oxo acid <=> 5-Guanidino-2-oxopentanoate + D-Amino acid (R02924, EC 2.6.1.21). Catalysed by D-alanine transaminase: JNX00_20845.
* Indole <=> L-Tryptophan. L-Serine + Indole <=> L-Tryptophan + H2O (R00674, EC 4.2.1.20). Catalysed by tryptophan synthase alpha chain: JNX00_15845; tryptophan synthase beta chain: trpB.
* Pyridoxal phosphate <=> Pyridoxamine phosphate. Pyridoxamine phosphate + H2O + Oxygen <=> Pyridoxal phosphate + Ammonia + Hydrogen peroxide (R00277, EC 1.4.3.5). Catalysed by pyridoxamine 5'-phosphate oxidase: pdxH.
* D-Glucono-1,5-lactone <=> beta-D-Glucose. beta-D-Glucose + NAD+ <=> D-Glucono-1,5-lactone + NADH + H+ (R01520, EC 1.1.1.47). Catalysed by glucose 1-dehydrogenase: JNX00_15450.
* D-Glucono-1,5-lactone <=> beta-D-Glucose. beta-D-Glucose + NADP+ <=> D-Glucono-1,5-lactone + NADPH + H+ (R01521, EC 1.1.1.47). Catalysed by glucose 1-dehydrogenase: JNX00_15450.
* D-Gluconic acid <=> 6-Phospho-D-gluconate. ATP + D-Gluconic acid <=> ADP + 6-Phospho-D-gluconate (R01737, EC 2.7.1.12). Catalysed by gluconokinase: JNX00_07220.
* 3-Hydroxy-9,10-secoandrosta-1,3,5(10)-triene-9,17-dione <=> 3,4-Dihydroxy-9,10-secoandrosta-1,3,5(10)-triene-9,17-dione. 3-Hydroxy-9,10-secoandrosta-1,3,5(10)-triene-9,17-dione + Reduced FMN + Oxygen <=> 3,4-Dihydroxy-9,10-secoandrosta-1,3,5(10)-triene-9,17-dione + FMN + H2O (R09819, EC 1.14.14.12). Catalysed by 3-hydroxy-9,10-secoandrosta-1,3,5(10)-triene-9,17-dione monooxygenase: JNX00_10840.
* Thymine <=> Thymidine. Thymidine + Orthophosphate <=> Thymine + 2-Deoxy-D-ribose 1-phosphate (R01570, EC 2.4.2.2). Catalysed by purine/pyrimidine-nucleoside phosphorylase: JNX00_06190.
* dTTP <=> dTMP. dTTP + H2O <=> dTMP + Diphosphate (R11323, EC 3.6.1.-). Catalysed by nucleoside triphosphate pyrophosphatase: maf.
* Thymidine <=> dTMP. dTMP + H2O <=> Thymidine + Orthophosphate (R01569, EC 3.1.3.5). Catalysed by 5'-nucleotidase: JNX00_04500; 5'/3'-nucleotidase: surE.
* 7,8-Diaminononanoate <=> 8-Amino-7-(carboxyamino)nonanoate. 7,8-Diaminononanoate + CO2 <=> 8-Amino-7-(carboxyamino)nonanoate (R12933, EC 6.3.3.3). Catalysed by dethiobiotin synthetase: bioD.
* 3-Hydroxypimeloyl-CoA <=> 3-Oxopimeloyl-CoA. 3-Hydroxypimeloyl-CoA + NAD+ <=> 3-Oxopimeloyl-CoA + NADH + H+ (R05305, EC 1.1.1.35). Catalysed by 3-hydroxyacyl-CoA dehydrogenase / enoyl-CoA hydratase / 3-hydroxybutyryl-CoA epimerase: JNX00_13425; 3-hydroxyacyl-CoA dehydrogenase: JNX00_12570, JNX00_17955.
* 3-Oxopimeloyl-CoA <=> Glutaryl-CoA. 3-Oxopimeloyl-CoA + CoA <=> Glutaryl-CoA + Acetyl-CoA (R05586, EC 2.3.1.16). Catalysed by acetyl-CoA acyltransferase: JNX00_12565, JNX00_17950.
* Biotin <=> Biotinyl-5'-AMP. ATP + Biotin <=> Diphosphate + Biotinyl-5'-AMP (R01074, EC 6.3.4.15). Catalysed by BirA family transcriptional regulator, biotin operon repressor / biotin---[acetyl-CoA-carboxylase] ligase: JNX00_22065.
* Biotinyl-5'-AMP <=> Holo-[carboxylase]. Biotinyl-5'-AMP + Apo-[carboxylase] <=> AMP + Holo-[carboxylase] (R05145, EC 6.3.4.15). Catalysed by BirA family transcriptional regulator, biotin operon repressor / biotin---[acetyl-CoA-carboxylase] ligase: JNX00_22065.
* (S)-Allantoin <=> (R)(-)-Allantoin (R03925, EC 5.1.99.3). Catalysed by allantoin racemase: JNX00_00130.
* Urea <=> HCO3-. Urea + 2 H2O <=> HCO3- + 2 Ammonia (R13420, EC 3.5.1.5). Catalysed by urease subunit alpha: ureC (JNX00_16205); urease subunit beta: JNX00_16200; urease subunit gamma: JNX00_16190.
* HCO3- <=> CO2. HCO3- + H+ <=> CO2 + H2O (R10092, EC 4.2.1.1). Catalysed by carbonic anhydrase: can (JNX00_02805).
* S-Adenosyl-L-homocysteine <=> S-Inosyl-L-homocysteine. S-Adenosyl-L-homocysteine + H2O <=> S-Inosyl-L-homocysteine + Ammonia (R00193, EC 3.5.4.28). Catalysed by 5-methylthioadenosine/S-adenosylhomocysteine deaminase: JNX00_00135.
* Tetrahydrobiopterin <=> 4a-Hydroxytetrahydrobiopterin. L-Phenylalanine + Tetrahydrobiopterin + Oxygen <=> L-Tyrosine + 4a-Hydroxytetrahydrobiopterin (R07211, EC 1.14.16.1). Catalysed by phenylalanine-4-hydroxylase: JNX00_02725.
* 4a-Hydroxytetrahydrobiopterin <=> Dihydrobiopterin. 4a-Hydroxytetrahydrobiopterin <=> Dihydrobiopterin + H2O (R04734, EC 4.2.1.96). Catalysed by 4a-hydroxytetrahydrobiopterin dehydratase: JNX00_06475.
* Tetrahydrobiopterin <=> 7,8-Dihydrobiopterin. Tetrahydrobiopterin + NADP+ <=> 7,8-Dihydrobiopterin + NADPH + H+ (R11765, EC 1.5.1.3). Catalysed by dihydrofolate reductase: JNX00_08340.
* O-Acetyl-L-serine <=> S-Sulfo-L-cysteine. O-Acetyl-L-serine + Thiosulfate <=> S-Sulfo-L-cysteine + Acetate (R03132, EC 2.5.1.144). Catalysed by S-sulfo-L-cysteine synthase (O-acetyl-L-serine-dependent): cysM (JNX00_16635).
* Tyramine <=> 4-Hydroxyphenylacetaldehyde. Tyramine + H2O + Oxygen <=> 4-Hydroxyphenylacetaldehyde + Ammonia + Hydrogen peroxide (R02382, EC 1.4.3.21). Catalysed by primary-amine oxidase: tynA.
* 1,3-Diaminopropane <=> 3-Aminopropanal. 1,3-Diaminopropane + Oxygen + H2O <=> 3-Aminopropanal + Ammonia + Hydrogen peroxide (R03139, EC 1.4.3.21). Catalysed by primary-amine oxidase: tynA.
* 2-Hydroxy-5-carboxymethylmuconate semialdehyde <=> 5-Carboxymethyl-2-hydroxymuconate. 2-Hydroxy-5-carboxymethylmuconate semialdehyde + NADP+ + H2O <=> 5-Carboxymethyl-2-hydroxymuconate + NADPH + H+ (R04419, EC 1.1.1.312). Catalysed by 2-hydroxy-4-carboxymuconate semialdehyde hemiacetal dehydrogenase: JNX00_11390.
* 2-Hydroxyhepta-2,4-dienedioate <=> 2,4-Dihydroxyhept-2-enedioate. 2-Hydroxyhepta-2,4-dienedioate + H2O <=> 2,4-Dihydroxyhept-2-enedioate (R06897, EC 4.2.1.-). Catalysed by 2-oxo-hept-3-ene-1,7-dioate hydratase: hpaH (JNX00_01580).
* 2-Oxohept-3-enedioate <=> 2,4-Dihydroxyhept-2-enedioate. 2-Oxohept-3-enedioate + H2O <=> 2,4-Dihydroxyhept-2-enedioate (R04132, EC 4.2.1.-). Catalysed by 2-oxo-hept-3-ene-1,7-dioate hydratase: hpaH.
* S-(Hydroxymethyl)glutathione <=> S-Formylglutathione. S-(Hydroxymethyl)glutathione + NAD+ <=> S-Formylglutathione + NADH + H+ (R06983, EC 1.1.1.284). Catalysed by S-(hydroxymethyl)glutathione dehydrogenase / alcohol dehydrogenase: JNX00_16015.
* S-Formylglutathione <=> Formate. S-Formylglutathione + H2O <=> Formate + Glutathione (R00527, EC 3.1.2.12). Catalysed by S-formylglutathione hydrolase: fghA (JNX00_16010).
* Molybdoenzyme molybdenum cofactor <=> Guanylyl molybdenum cofactor. Molybdoenzyme molybdenum cofactor + GTP <=> Guanylyl molybdenum cofactor + Diphosphate (R11581, EC 2.7.7.77). Catalysed by molybdenum cofactor guanylyltransferase: mobA (JNX00_09610).
* Ureidoacrylate <=> Aminoacrylate. Ureidoacrylate + H2O <=> Aminoacrylate + Carbamate (R09980, EC 3.5.1.110). Catalysed by ureidoacrylate peracid hydrolase: JNX00_18700.
* Dopamine <=> 3,4-Dihydroxyphenylacetaldehyde. Dopamine + H2O + Oxygen <=> 3,4-Dihydroxyphenylacetaldehyde + Ammonia + Hydrogen peroxide (R04300, EC 1.4.3.21). Catalysed by primary-amine oxidase: tynA.
* 5-Oxoproline <=> L-Glutamate. ATP + 5-Oxoproline + 2 H2O <=> ADP + Orthophosphate + L-Glutamate (R00251, EC 3.5.2.9). Catalysed by 5-oxoprolinase (ATP-hydrolysing): JNX00_08215.
* Propanoate <=> Propanoyl-CoA. ATP + Propanoate + CoA <=> ADP + Orthophosphate + Propanoyl-CoA (R00920, EC 6.2.1.13). Catalysed by acetate---CoA ligase (ADP-forming): JNX00_19395.
* Propanoate <=> Propanoyl-CoA. ATP + Propanoate + CoA <=> AMP + Diphosphate + Propanoyl-CoA (R00925, EC 6.2.1.1, 6.2.1.17). Catalysed by acetyl-CoA synthetase: JNX00_06130, acs; propionyl-CoA synthetase: JNX00_13675.
* myo-Inositol 4-phosphate <=> myo-Inositol. myo-Inositol 4-phosphate + H2O <=> myo-Inositol + Orthophosphate (R01186, EC 3.1.3.25). Catalysed by myo-inositol-1(or 4)-monophosphatase: JNX00_15305.
* 4-Aminobutyraldehyde <=> 4-Aminobutanoate. 4-Aminobutyraldehyde + NADP+ + H2O <=> 4-Aminobutanoate + NADPH + H+ (R01986, EC 1.2.1.3). Catalysed by aldehyde dehydrogenase (NAD+): JNX00_01630, JNX00_09625.
* 4-Aminobutyraldehyde <=> 4-Aminobutanoate. 4-Aminobutyraldehyde + NAD+ + H2O <=> 4-Aminobutanoate + NADH + H+ (R02549, EC 1.2.1.3, 1.2.1.-). Catalysed by aldehyde dehydrogenase (NAD+): JNX00_01630, JNX00_09625; 4-guanidinobutyraldehyde dehydrogenase / NAD-dependent aldehyde dehydrogenase: JNX00_00725.
* N-Methylputrescine <=> 1-Methylpyrrolinium. N-Methylputrescine + Oxygen + H+ <=> 1-Methylpyrrolinium + Hydrogen peroxide + Ammonia (R04027, EC 1.4.3.21). Catalysed by primary-amine oxidase: tynA.
* Putrescine <=> 4-Aminobutyraldehyde. Putrescine + Pyruvate <=> 4-Aminobutyraldehyde + L-Alanine (R08714, EC 2.6.1.113). Catalysed by putrescine---pyruvate transaminase: JNX00_00700.
* 5-Hydroxy-N-formylkynurenine <=> 5-Hydroxykynurenine. 5-Hydroxy-N-formylkynurenine + H2O <=> 5-Hydroxykynurenine + Formate (R04911, EC 3.5.1.9). Catalysed by arylformamidase: kynB.
* 3,4-Dihydroxymandelaldehyde <=> 3,4-Dihydroxyphenylethyleneglycol. 3,4-Dihydroxyphenylethyleneglycol + NAD+ <=> 3,4-Dihydroxymandelaldehyde + NADH + H+ (R04880, EC 1.1.1.1). Catalysed by S-(hydroxymethyl)glutathione dehydrogenase / alcohol dehydrogenase: JNX00_16015; alcohol dehydrogenase, propanol-preferring: JNX00_03670.
* Creatinine <=> Creatine. Creatinine + H2O <=> Creatine (R01884, EC 3.5.2.10). Catalysed by creatinine amidohydrolase: JNX00_02495, JNX00_02600.
* Creatinine <=> N-Methylhydantoin. Creatinine + H2O <=> N-Methylhydantoin + Ammonia (R02922, EC 3.5.4.21). Catalysed by cytosine/creatinine deaminase: JNX00_02500.
* N-Methylhydantoin <=> N-Carbamoylsarcosine. ATP + N-Methylhydantoin + 2 H2O <=> ADP + Orthophosphate + N-Carbamoylsarcosine (R03187, EC 3.5.2.14). Catalysed by N-methylhydantoinase A: JNX00_02530; N-methylhydantoinase B: JNX00_02525.
* L-Glutamate 5-semialdehyde <=> L-Glutamate. L-Glutamate 5-semialdehyde + NAD+ + H2O <=> L-Glutamate + NADH + H+ (R00245, EC 1.2.1.88). Catalysed by 1-pyrroline-5-carboxylate dehydrogenase: JNX00_17710; RHH-type transcriptional regulator, proline utilization regulon repressor / proline dehydrogenase / delta 1-pyrroline-5-carboxylate dehydrogenase: JNX00_19555.
* Parapyruvate <=> Pyruvate. Parapyruvate <=> 2 Pyruvate (R00008, EC 4.1.3.17). Catalysed by 4-hydroxy-4-methyl-2-oxoglutarate aldolase: ligK (JNX00_11370), JNX00_19945.
* sn-Glycerol 3-phosphate <=> Glycerone phosphate. sn-Glycerol 3-phosphate + NAD+ <=> Glycerone phosphate + NADH + H+ (R00842, EC 1.1.1.94). Catalysed by glycerol-3-phosphate dehydrogenase (NAD(P)+): JNX00_17350.
* sn-Glycerol 3-phosphate <=> Glycerone phosphate. sn-Glycerol 3-phosphate + NADP+ <=> Glycerone phosphate + NADPH + H+ (R00844, EC 1.1.1.94). Catalysed by glycerol-3-phosphate dehydrogenase (NAD(P)+): JNX00_17350.
* sn-Glycerol 3-phosphate <=> Glycerol. ATP + Glycerol <=> ADP + sn-Glycerol 3-phosphate (R00847, EC 2.7.1.30). Catalysed by glycerol kinase: glpK (JNX00_19055).
* sn-Glycerol 3-phosphate <=> Glycerone phosphate. sn-Glycerol 3-phosphate + FAD <=> Glycerone phosphate + FADH2 (R00848, EC 1.1.5.3). Catalysed by glycerol-3-phosphate dehydrogenase: JNX00_19015.
* sn-Glycerol 3-phosphate <=> 1-Acyl-sn-glycerol 3-phosphate. Acyl phosphate + sn-Glycerol 3-phosphate <=> 1-Acyl-sn-glycerol 3-phosphate + Orthophosphate (R12241, EC 2.3.1.275). Catalysed by acyl phosphate:glycerol-3-phosphate acyltransferase: plsY (JNX00_06150).
* 1,2-Diacyl-sn-glycerol <=> Phosphatidate. ATP + 1,2-Diacyl-sn-glycerol <=> ADP + Phosphatidate (R02240, EC 2.7.1.107). Catalysed by diacylglycerol kinase (ATP): JNX00_14605.
* CDP-diacylglycerol <=> Phosphatidylglycerophosphate. CDP-diacylglycerol + sn-Glycerol 3-phosphate <=> CMP + Phosphatidylglycerophosphate (R01801, EC 2.7.8.5). Catalysed by CDP-diacylglycerol---glycerol-3-phosphate 3-phosphatidyltransferase: pgsA (JNX00_14830).
* Cardiolipin <=> Phosphatidylglycerol. 2 Phosphatidylglycerol <=> Cardiolipin + Glycerol (R07390, EC 2.7.8.-). Catalysed by cardiolipin synthase A/B: clsB (JNX00_05240), clsB (JNX00_15370).
* Cardiolipin <=> Phosphatidylglycerol. Phosphatidylglycerol + Phosphatidylethanolamine <=> Cardiolipin + Ethanolamine (R11062, EC 2.7.8.-). Catalysed by cardiolipin synthase C: family.
* D-Glucose 6-phosphate <=> D-Glucose. ATP + D-Glucose <=> ADP + D-Glucose 6-phosphate (R00299, EC 2.7.1.2). Catalysed by glucokinase: glk.
* D-Glucose 6-phosphate <=> D-Fructose 6-phosphate (R00771, EC 5.3.1.9). Catalysed by glucose-6-phosphate isomerase: pgi.
* D-Ornithine <=> 5-Amino-2-oxopentanoic acid. D-Ornithine + 2-Oxo acid <=> 5-Amino-2-oxopentanoic acid + D-Amino acid (R02459, EC 2.6.1.21). Catalysed by D-alanine transaminase: JNX00_20845.
* Glutathione <=> Cys-Gly. Glutathione + H2O <=> Cys-Gly + L-Glutamate (R00494, EC 3.4.19.13). Catalysed by gamma-glutamyltranspeptidase / glutathione hydrolase: JNX00_08660, JNX00_14840, JNX00_20020.

This pathway is Metabolic pathways - Hydrogenophaga sp. YM1.
KEGG pathway hyy01100
